biotin biosynthesis I in Bacteroidales bacterium CF
Subsystem of 1400053.0 (lanl/friendlyNets), a genome-scale metabolic model of Bacteroidales bacterium CF. It holds 10 reactions and 8 genes.
The model file names no subsystems; reactions are grouped by the subsystem or pathway that their identifiers have in BiGG, VMH, KEGG or MetaCyc, so a group may be only a fragment of its pathway.

1. rxn41452_c0, EC 2.1.1.197
   S-Adenosyl-L-methionine + Malonyl-acyl-carrierprotein- -> S-Adenosyl-homocysteine + Malonyl-acp-methyl-ester  (cytosol)

2. 3-oxo-glutaryl-[acp] methyl ester synthase (rxn47768_c0)
   Malonyl-acp-methyl-ester + Malonyl-acyl-carrierprotein- <-> CO2 + ACP + 3-Ketoglutaryl-ACP-methyl-ester  (cytosol)
   Genes: AGY53034.1 or AGY53877.1 or AGY54416.1 or AGY53878.1 or AGY53884.1

3. 3-oxo-glutaryl-[acp] methyl ester reductase (rxn21857_c0), EC 1.1.1.100
   3-Ketoglutaryl-ACP-methyl-ester + NADPH + H+ <-> 3-Hydroxyglutaryl-ACP-methyl-ester + NADP  (cytosol)
   Genes: AGY53934.1

4. RXN-11477 (rxn21858_c0), EC 4.2.1.59
   3-Hydroxyglutaryl-ACP-methyl-ester -> H2O + Enoylglutaryl-ACP-methyl-esters  (cytosol)
   Genes: AGY53358.1

5. RXN-11478 (rxn21859_c0), EC 1.3.1.10
   Enoylglutaryl-ACP-methyl-esters + NADPH + H+ <-> Glutaryl-ACP-methyl-esters + NADP  (cytosol)
   Genes: AGY54050.1

6. RXN-11479 (rxn21860_c0), EC 2.3.1.41
   Malonyl-acyl-carrierprotein- + Glutaryl-ACP-methyl-esters -> CO2 + ACP + 3-Ketopimeloyl-ACP-methyl-esters  (cytosol)
   Genes: AGY53884.1

7. 3-oxo-pimeloyl-[acp] methyl ester reductase (rxn21861_c0), EC 1.1.1.100
   3-Ketopimeloyl-ACP-methyl-esters + NADPH + H+ <-> NADP + 3-hydroxypimeloyl-ACP-methyl-esters  (cytosol)
   Genes: AGY53934.1

8. RXN-11481 (rxn21862_c0), EC 4.2.1.59
   3-hydroxypimeloyl-ACP-methyl-esters -> H2O + Enoylpimeloyl-ACP-methyl-esters  (cytosol)
   Genes: AGY53358.1

9. RXN-11482 (rxn21863_c0), EC 1.3.1.10
   Enoylpimeloyl-ACP-methyl-esters + NADPH + H+ <-> O-[S-(6-methoxycarbonylhexanoyl)pantetheine-4'-phosphoryl]-L-serine(1-) residue + NADP  (cytosol)
   Genes: AGY54050.1

10. biotin synthase (rxn17731_c0), EC 2.8.1.6
   2 S-Adenosyl-L-methionine + L-Cysteine + Dethiobiotin -> L-Alanine + 2 L-Methionine + BIOT + 2 5'-Deoxyadenosine  (cytosol)

Genes: AGY53934.1, AGY54050.1, AGY53358.1, AGY53034.1, AGY53877.1, AGY54416.1, AGY53878.1, AGY53884.1